One subsystem of target_model_Cluster03_t1pks (kaist-sbml/gem), a genome-scale metabolic model of an organism or community that the file does not name: 228 reactions and 83 genes (part 3 of 3).

reaction | equation | compartment | EC | gene rule | PMID
3-oxoacyl-[acyl-carrier-protein] reductase (n-C18:0) | H+ + NADPH + 3-Oxooctadecanoyl-[acyl-carrier protein] ⇌ NADP+ + (R)-3-Hydroxyoctadecanoyl-[acyl-carrier protein] | cytoplasm | 1.1.1.100 | SAP1_RS18925 or SAP1_RS36100 or SAP1_RS10165 or SAP1_RS31685 or SAP1_RS33310 or SAP1_RS34140 or SAP1_RS18390 or SAP1_RS31985 or SAP1_RS34650 or SAP1_RS12505 or SAP1_RS18925 or SAP1_RS36100 or SAP1_RS32025 or SAP1_RS10165 or SAP1_RS13080 or SAP1_RS33310 or SAP1_RS34140 or SAP1_RS30350 or SAP1_RS12505 or SAP1_RS33175 or SAP1_RS37075 or SAP1_RS05195 or SAP1_RS10165 | -
enoyl-[acyl-carrier-protein] reductase (NADPH) (n-C16:0) | H+ + trans-Hexadec-2-enoyl-[acyl-carrier protein] + NADPH → Palmitoyl-ACP (n-C16:0ACP) + NADP+ | cytoplasm | 1.3.1.10 | SAP1_RS12040 or SAP1_RS33315 | -
enoyl-[acyl-carrier-protein] reductase (NADPH) (n-C14:0) | H+ + NADPH + trans-Tetradec-2-enoyl-[acyl-carrier protein] → Myristoyl-ACP (n-C14:0ACP) + NADP+ | cytoplasm | 2.3.1.86 | SAP1_RS12040 or SAP1_RS33315 | -
enoyl-[acyl-carrier-protein] reductase (NADPH) (n-C12:0) | H+ + trans-Dodec-2-enoyl-[acyl-carrier protein] + NADPH → NADP+ + Dodecanoyl-ACP (n-C12:0ACP) | cytoplasm | 2.3.1.86 | SAP1_RS12040 or SAP1_RS33315 | -
enoyl-[acyl-carrier-protein] reductase (NADPH) (n-C10:0) | H+ + trans-Dec-2-enoyl-[acyl-carrier protein] + NADPH → NADP+ + Decanoyl-ACP (n-C10:0ACP) | cytoplasm | 2.3.1.86 | SAP1_RS12040 or SAP1_RS33315 | -
trans-2-decenoyl-ACP isomerase | trans-Dec-2-enoyl-[acyl-carrier protein] ⇌ cis-dec-3-enoyl-[acyl-carrier protein] (n-C10:1) | cytoplasm | - | - | -
3-oxoacyl-[acyl-carrier-protein] synthase (n-C12:1) | H+ + cis-dec-3-enoyl-[acyl-carrier protein] (n-C10:1) + Malonyl-[acyl-carrier protein] → 3-oxo-cis-dodec-5-enoyl-[acyl-carrier protein] + CO2 + acyl carrier protein | cytoplasm | 2.3.1.41 | SAP1_RS14805 or SAP1_RS12450 or SAP1_RS29905 or SAP1_RS18985 or SAP1_RS15360 or SAP1_RS12025 or SAP1_RS14805 or SAP1_RS14810 or SAP1_RS18960 or SAP1_RS12450 or SAP1_RS29905 or SAP1_RS18985 or SAP1_RS12445 or SAP1_RS15360 or SAP1_RS12025 or SAP1_RS00960 | -
3-oxoacyl-[acyl-carrier-protein] reductase (n-C12:1) | 3-oxo-cis-dodec-5-enoyl-[acyl-carrier protein] + H+ + NADPH ⇌ NADP+ + (R)-3-hydroxy-cis-dodec-5-enoyl-[acyl-carrier protein] | cytoplasm | 1.1.1.100 | SAP1_RS18925 or SAP1_RS36100 or SAP1_RS10165 or SAP1_RS31685 or SAP1_RS33310 or SAP1_RS34140 or SAP1_RS18390 or SAP1_RS31985 or SAP1_RS34650 or SAP1_RS12505 or SAP1_RS18925 or SAP1_RS36100 or SAP1_RS32025 or SAP1_RS10165 or SAP1_RS13080 or SAP1_RS33310 or SAP1_RS34140 or SAP1_RS30350 or SAP1_RS12505 or SAP1_RS33175 or SAP1_RS37075 or SAP1_RS05195 or SAP1_RS10165 | -
3-hydroxyacyl-[acyl-carrier-protein] dehydratase (n-C12:1) | (R)-3-hydroxy-cis-dodec-5-enoyl-[acyl-carrier protein] → H2O + trans-3-cis-5-dodecenoyl-[acyl-carrier protein] | cytoplasm | 4.2.1.61 | - | -
enoyl-[acyl-carrier-protein] reductase (NADH) (n-C12:1) | H+ + NADH + trans-3-cis-5-dodecenoyl-[acyl-carrier protein] → NAD+ + cis-dodec-5-enoyl-[acyl-carrier protein] (n-C12:1) | cytoplasm | 1.3.1.9 | SAP1_RS12040 or SAP1_RS33315 | -
3-oxoacyl-[acyl-carrier-protein] synthase (n-C14:1) | cis-dodec-5-enoyl-[acyl-carrier protein] (n-C12:1) + Malonyl-[acyl-carrier protein] + H+ → acyl carrier protein + 3-oxo-cis-myristol-7-eoyl-[acyl-carrier protein] + CO2 | cytoplasm | 2.3.1.41 | SAP1_RS14805 or SAP1_RS12450 or SAP1_RS29905 or SAP1_RS18985 or SAP1_RS15360 or SAP1_RS12025 or SAP1_RS14805 or SAP1_RS14810 or SAP1_RS18960 or SAP1_RS12450 or SAP1_RS29905 or SAP1_RS18985 or SAP1_RS12445 or SAP1_RS15360 or SAP1_RS12025 or SAP1_RS00960 | -
3-oxoacyl-[acyl-carrier-protein] reductase (n-C14:1) | 3-oxo-cis-myristol-7-eoyl-[acyl-carrier protein] + H+ + NADPH ⇌ NADP+ + (R)-3-hydroxy-cis-myristol-7-eoyl-[acyl-carrier protein] | cytoplasm | 1.1.1.100 | SAP1_RS18925 or SAP1_RS36100 or SAP1_RS10165 or SAP1_RS31685 or SAP1_RS33310 or SAP1_RS34140 or SAP1_RS18390 or SAP1_RS31985 or SAP1_RS34650 or SAP1_RS12505 or SAP1_RS18925 or SAP1_RS36100 or SAP1_RS32025 or SAP1_RS10165 or SAP1_RS13080 or SAP1_RS33310 or SAP1_RS34140 or SAP1_RS30350 or SAP1_RS12505 or SAP1_RS33175 or SAP1_RS37075 or SAP1_RS05195 or SAP1_RS10165 | -
3-hydroxyacyl-[acyl-carrier-protein] dehydratase (n-C14:1) | (R)-3-hydroxy-cis-myristol-7-eoyl-[acyl-carrier protein] → H2O + trans-3-cis-7-myristoleoyl-[acyl-carrier protein] | cytoplasm | 4.2.1.61 | - | -
enoyl-[acyl-carrier-protein] reductase (NADH) (n-C14:1) | NADH + trans-3-cis-7-myristoleoyl-[acyl-carrier protein] + H+ → cis-tetradec-7-enoyl-[acyl-carrier protein] (n-C14:1) + NAD+ | cytoplasm | 1.3.1.9 | SAP1_RS12040 or SAP1_RS33315 | -
3-oxoacyl-[acyl-carrier-protein] synthase (n-C16:1) | H+ + cis-tetradec-7-enoyl-[acyl-carrier protein] (n-C14:1) + Malonyl-[acyl-carrier protein] → CO2 + acyl carrier protein + 3-oxo-cis-palm-9-eoyl-[acyl-carrier protein] | cytoplasm | 2.3.1.41 | SAP1_RS14805 or SAP1_RS12450 or SAP1_RS29905 or SAP1_RS18985 or SAP1_RS15360 or SAP1_RS12025 or SAP1_RS14805 or SAP1_RS14810 or SAP1_RS18960 or SAP1_RS12450 or SAP1_RS29905 or SAP1_RS18985 or SAP1_RS12445 or SAP1_RS15360 or SAP1_RS12025 or SAP1_RS00960 | -
3-oxoacyl-[acyl-carrier-protein] reductase (n-C16:1) | 3-oxo-cis-palm-9-eoyl-[acyl-carrier protein] + NADPH + H+ ⇌ NADP+ + (R)-3-hydroxy-cis-palm-9-eoyl-[acyl-carrier protein] | cytoplasm | 1.1.1.100 | SAP1_RS18925 or SAP1_RS36100 or SAP1_RS10165 or SAP1_RS31685 or SAP1_RS33310 or SAP1_RS34140 or SAP1_RS18390 or SAP1_RS31985 or SAP1_RS34650 or SAP1_RS12505 or SAP1_RS18925 or SAP1_RS36100 or SAP1_RS32025 or SAP1_RS10165 or SAP1_RS13080 or SAP1_RS33310 or SAP1_RS34140 or SAP1_RS30350 or SAP1_RS12505 or SAP1_RS33175 or SAP1_RS37075 or SAP1_RS05195 or SAP1_RS10165 | -
3-hydroxyacyl-[acyl-carrier-protein] dehydratase (n-C16:1) | (R)-3-hydroxy-cis-palm-9-eoyl-[acyl-carrier protein] → H2O + trans-3-cis-9-palmitoleoyl-[acyl-carrier protein] | cytoplasm | 4.2.1.61 | - | -
enoyl-[acyl-carrier-protein] reductase (NADH) (n-C16:1) | NADH + H+ + trans-3-cis-9-palmitoleoyl-[acyl-carrier protein] → cis-hexadec-9-enoyl-[acyl-carrier protein] (n-C16:1) + NAD+ | cytoplasm | 1.3.1.9 | SAP1_RS12040 or SAP1_RS33315 | -
3-oxoacyl-[acyl-carrier-protein] synthase (n-C18:1) | H+ + Malonyl-[acyl-carrier protein] + cis-hexadec-9-enoyl-[acyl-carrier protein] (n-C16:1) → 3-oxo-cis-vacc-11-enoyl-[acyl-carrier protein] + acyl carrier protein + CO2 | cytoplasm | 2.3.1.179 | SAP1_RS14805 or SAP1_RS12450 or SAP1_RS29905 or SAP1_RS18985 or SAP1_RS15360 or SAP1_RS12025 or SAP1_RS14805 or SAP1_RS14810 or SAP1_RS18960 or SAP1_RS12450 or SAP1_RS29905 or SAP1_RS18985 or SAP1_RS12445 or SAP1_RS15360 or SAP1_RS12025 or SAP1_RS00960 | -
3-oxoacyl-[acyl-carrier-protein] reductase (n-C18:1) | H+ + 3-oxo-cis-vacc-11-enoyl-[acyl-carrier protein] + NADPH ⇌ NADP+ + (R)-3-hydroxy-cis-vacc-11-enoyl-[acyl-carrier protein] | cytoplasm | 1.1.1.100 | SAP1_RS18925 or SAP1_RS36100 or SAP1_RS10165 or SAP1_RS31685 or SAP1_RS33310 or SAP1_RS34140 or SAP1_RS18390 or SAP1_RS31985 or SAP1_RS34650 or SAP1_RS12505 or SAP1_RS18925 or SAP1_RS36100 or SAP1_RS32025 or SAP1_RS10165 or SAP1_RS13080 or SAP1_RS33310 or SAP1_RS34140 or SAP1_RS30350 or SAP1_RS12505 or SAP1_RS33175 or SAP1_RS37075 or SAP1_RS05195 or SAP1_RS10165 | -
enoyl-[acyl-carrier-protein] reductase (NADPH) (n-C16:1) | H+ + trans-3-cis-9-palmitoleoyl-[acyl-carrier protein] + NADPH → cis-hexadec-9-enoyl-[acyl-carrier protein] (n-C16:1) + NADP+ | cytoplasm | 1.3.1.10 | SAP1_RS12040 or SAP1_RS33315 | -
enoyl-[acyl-carrier-protein] reductase (NADPH) (n-C14:1) | H+ + trans-3-cis-7-myristoleoyl-[acyl-carrier protein] + NADPH → cis-tetradec-7-enoyl-[acyl-carrier protein] (n-C14:1) + NADP+ | cytoplasm | 1.3.1.10 | SAP1_RS12040 or SAP1_RS33315 | -
enoyl-[acyl-carrier-protein] reductase (NADPH) (n-C12:1) | H+ + NADPH + trans-3-cis-5-dodecenoyl-[acyl-carrier protein] → cis-dodec-5-enoyl-[acyl-carrier protein] (n-C12:1) + NADP+ | cytoplasm | 1.3.1.10 | SAP1_RS12040 or SAP1_RS33315 | -
enoyl-[acyl-carrier-protein] reductase (NADPH) (n-C8:0) | trans-Oct-2-enoyl-[acyl-carrier protein] + NADPH + H+ → Octanoyl-ACP (n-C8:0ACP) + NADP+ | cytoplasm | 2.3.1.86 | SAP1_RS12040 or SAP1_RS33315 | -
enoyl-[acyl-carrier-protein] reductase (NADPH) (n-C6:0) | H+ + trans-Hex-2-enoyl-[acyl-carrier protein] + NADPH → Hexanoyl-ACP (n-C6:0ACP) + NADP+ | cytoplasm | 2.3.1.86 | SAP1_RS12040 or SAP1_RS33315 | -
enoyl-[acyl-carrier-protein] reductase (NADPH) (n-C4:0) | But-2-enoyl-[acyl-carrier protein] + H+ + NADPH → Butyryl-ACP (n-C4:0ACP) + NADP+ | cytoplasm | 2.3.1.86 | SAP1_RS12040 or SAP1_RS33315 | -
enoyl-[acyl-carrier-protein] reductase (NADH) (iso-C18:0) | H+ + NADH + trans-isooctadec-2-enoyl-[acyl-carrier protein] → Isooctadecanoyl-ACP (iso-C18:0ACP) + NAD+ | cytoplasm | - | SAP1_RS12040 or SAP1_RS33315 | -
enoyl-[acyl-carrier-protein] reductase (NADPH) (iso-C18:0) | H+ + NADPH + trans-isooctadec-2-enoyl-[acyl-carrier protein] → NADP+ + Isooctadecanoyl-ACP (iso-C18:0ACP) | cytoplasm | - | SAP1_RS12040 or SAP1_RS33315 | -
glucosamine-1-phosphate N-acetyltransferase | D-Glucosamine 1-phosphate + Acetyl-CoA → N-Acetyl-D-glucosamine 1-phosphate + H+ + CoA | cytoplasm | 2.3.1.157, 2.3.1.4 | SAP1_RS18465 | -
UDP-N-acetylglucosamine diphosphorylase | UTP + N-Acetyl-D-glucosamine 1-phosphate + H+ → UDP-N-acetyl-D-glucosamine + Diphosphate | cytoplasm | 2.7.7.23 | SAP1_RS18465 | -
UDP-N-acetylglucosamine 2-epimerase | UDP-N-acetyl-D-glucosamine ⇌ UDP-N-acetyl-D-mannosamine | cytoplasm | 5.1.3.14 | - | -
UDP-N-acetyl-D-mannosamine oxidoreductase | H2O + UDP-N-acetyl-D-mannosamine + 2 NAD+ → 3 H+ + 2 NADH + UDP-N-acetyl-D-mannosaminouronate | cytoplasm | 1.1.1.336 | SAP1_RS23125 or SAP1_RS25880 | -
UDP-N-acetylglucosamine 1-carboxyvinyltransferase | Phosphoenolpyruvate + UDP-N-acetyl-D-glucosamine → Phosphate + UDP-N-acetyl-3-O-(1-carboxyvinyl)-D-glucosamine | cytoplasm | 2.5.1.7 | SAP1_RS11875 or SAP1_RS26520 | -
UDP-N-acetylenolpyruvoylglucosamine reductase | UDP-N-acetyl-3-O-(1-carboxyvinyl)-D-glucosamine + H+ + NADPH → UDP-N-acetylmuramate + NADP+ | cytoplasm | 1.3.1.98 | SAP1_RS25400 | -
UDP-N-acetylmuramoyl-L-alanine synthetase | UDP-N-acetylmuramate + L-Alanine + ATP → Phosphate + H+ + UDP-N-acetylmuramoyl-L-alanine + ADP | cytoplasm | 6.3.2.8 | SAP1_RS11605 | -
UDP-N-acetylmuramoyl-L-alanyl-D-glutamate synthetase | ATP + D-Glutamate + UDP-N-acetylmuramoyl-L-alanine → Phosphate + H+ + ADP + UDP-N-acetylmuramoyl-L-alanyl-D-glutamate | cytoplasm | 6.3.2.9 | SAP1_RS31590 | -
UDP-N-acetylmuramoyl-L-alanyl-D-glutamyl-meso-2,6-diaminopimelate synthetase | ATP + UDP-N-acetylmuramoyl-L-alanyl-D-glutamate + meso-2,6-Diaminoheptanedioate → Phosphate + H+ + ADP + UDP-N-acetylmuramoyl-L-alanyl-D-gamma-glutamyl-meso-2,6-diaminopimelate | cytoplasm | 6.3.2.13 | SAP1_RS31575 | -
UTP-glucose-1-phosphate uridylyltransferase (irreversible) | D-Glucose 1-phosphate + H+ + UTP → UDPglucose + Diphosphate | cytoplasm | 2.7.7.64, 2.7.7.9 | SAP1_RS19035 | -
UDPglucose 6-dehydrogenase | UDPglucose + H2O + 2 NAD+ → 3 H+ + UDP-D-glucuronate + 2 NADH | cytoplasm | 1.1.1.22 | SAP1_RS25990 | -
glutamine-fructose-6-phosphate transaminase | D-Fructose 6-phosphate + L-Glutamine → L-Glutamate + D-Glucosamine 6-phosphate | cytoplasm | 2.6.1.16 | SAP1_RS25690 or SAP1_RS27240 | -
phosphoglucosamine mutase | D-Glucosamine 1-phosphate ⇌ D-Glucosamine 6-phosphate | cytoplasm | 5.4.2.10 | SAP1_RS25670 | -
glutamate racemase | D-Glutamate ⇌ L-Glutamate | cytoplasm | 5.1.1.3 | SAP1_RS07620 | -
mannose-1-phosphate guanylyltransferase | D-Mannose 1-phosphate + GTP + H+ → GDP-D-mannose + Diphosphate | cytoplasm | 2.7.7.13 | SAP1_RS26050 or SAP1_RS35945 or SAP1_RS05585 | -
myo-inositol 1-phosphatase | H2O + 1D-myo-Inositol 1-phosphate → Phosphate + myo-Inositol | cytoplasm | 3.1.3.25 | SAP1_RS12600 | -
dTDPglucose 4,6-dehydratase | dTDPglucose → dTDP-4-dehydro-6-deoxy-D-glucose + H2O | cytoplasm | 4.2.1.46 | SAP1_RS02285 or SAP1_RS05250 | -
undecaprenyl-diphosphatase | H2O + Undecaprenyl diphosphate → Phosphate + Undecaprenyl phosphate + H+ | cytoplasm | - | SAP1_RS36165 or SAP1_RS07090 | -
fatty-acid-CoA thioesterase (decanoate) | H2O + Decanoyl-CoA (n-C10:0CoA) → Decanoate (n-C10:0) + H+ + CoA | cytoplasm | 3.1.2.2 | SAP1_RS08380 or SAP1_RS27320 | -
fatty-acid-CoA ligase (decanoate) | CoA + Decanoate (n-C10:0) + ATP → AMP + Diphosphate + Decanoyl-CoA (n-C10:0CoA) | cytoplasm | - | SAP1_RS02390 or SAP1_RS20040 or SAP1_RS29605 or SAP1_RS04765 or SAP1_RS19745 or SAP1_RS11965 or SAP1_RS06795 or SAP1_RS06800 or SAP1_RS19925 or SAP1_RS21830 or SAP1_RS07230 or SAP1_RS12105 or SAP1_RS08530 or SAP1_RS10715 or SAP1_RS03535 or SAP1_RS16410 or SAP1_RS34065 or SAP1_RS06400 or SAP1_RS16615 or SAP1_RS06040 or SAP1_RS09780 or SAP1_RS28785 or SAP1_RS31335 or SAP1_RS24945 or SAP1_RS20040 or SAP1_RS06040 or SAP1_RS09780 or SAP1_RS28785 or SAP1_RS31335 or SAP1_RS24945 or SAP1_RS02390 or SAP1_RS20040 or SAP1_RS19745 or SAP1_RS11965 or SAP1_RS06795 or SAP1_RS06800 or SAP1_RS07230 or SAP1_RS08530 or SAP1_RS10715 or SAP1_RS03535 or SAP1_RS34065 or SAP1_RS02390 or SAP1_RS20040 or SAP1_RS29605 or SAP1_RS23835 or SAP1_RS19745 or SAP1_RS11965 or SAP1_RS06795 or SAP1_RS19925 or SAP1_RS07230 or SAP1_RS12105 or SAP1_RS08530 or SAP1_RS10715 or SAP1_RS03535 or SAP1_RS34065 or SAP1_RS06400 or SAP1_RS02390 or SAP1_RS20040 or SAP1_RS29605 or SAP1_RS19745 or SAP1_RS11965 or SAP1_RS06795 or SAP1_RS06800 or SAP1_RS19925 or SAP1_RS21830 or SAP1_RS07230 or SAP1_RS12105 or SAP1_RS10720 or SAP1_RS08530 or SAP1_RS10715 or SAP1_RS03535 or SAP1_RS34065 or SAP1_RS06400 | -
fatty-acid-CoA thioesterase (dodecanoate) | H2O + Dodecanoyl-CoA (n-C12:0CoA) → Dodecanoate (n-C12:0) + CoA + H+ | cytoplasm | 3.1.2.2 | SAP1_RS08380 or SAP1_RS27320 | -
fatty-acid-CoA ligase (dodecanoate) | Dodecanoate (n-C12:0) + CoA + ATP → Diphosphate + AMP + Dodecanoyl-CoA (n-C12:0CoA) | cytoplasm | - | SAP1_RS02390 or SAP1_RS20040 or SAP1_RS29605 or SAP1_RS04765 or SAP1_RS19745 or SAP1_RS11965 or SAP1_RS06795 or SAP1_RS06800 or SAP1_RS19925 or SAP1_RS21830 or SAP1_RS07230 or SAP1_RS12105 or SAP1_RS08530 or SAP1_RS10715 or SAP1_RS03535 or SAP1_RS16410 or SAP1_RS34065 or SAP1_RS06400 or SAP1_RS16615 or SAP1_RS06040 or SAP1_RS09780 or SAP1_RS28785 or SAP1_RS31335 or SAP1_RS24945 or SAP1_RS20040 or SAP1_RS06040 or SAP1_RS09780 or SAP1_RS28785 or SAP1_RS31335 or SAP1_RS24945 or SAP1_RS02390 or SAP1_RS20040 or SAP1_RS19745 or SAP1_RS11965 or SAP1_RS06795 or SAP1_RS06800 or SAP1_RS07230 or SAP1_RS08530 or SAP1_RS10715 or SAP1_RS03535 or SAP1_RS34065 or SAP1_RS02390 or SAP1_RS20040 or SAP1_RS29605 or SAP1_RS23835 or SAP1_RS19745 or SAP1_RS11965 or SAP1_RS06795 or SAP1_RS19925 or SAP1_RS07230 or SAP1_RS12105 or SAP1_RS08530 or SAP1_RS10715 or SAP1_RS03535 or SAP1_RS34065 or SAP1_RS06400 or SAP1_RS02390 or SAP1_RS20040 or SAP1_RS29605 or SAP1_RS19745 or SAP1_RS11965 or SAP1_RS06795 or SAP1_RS06800 or SAP1_RS19925 or SAP1_RS21830 or SAP1_RS07230 or SAP1_RS12105 or SAP1_RS10720 or SAP1_RS08530 or SAP1_RS10715 or SAP1_RS03535 or SAP1_RS34065 or SAP1_RS06400 | -
fatty-acid-CoA thioesterase (tetradecanoate) | Tetradecanoyl-CoA (n-C14:0CoA) + H2O → H+ + CoA + tetradecanoate (n-C14:0) | cytoplasm | 3.1.2.2 | SAP1_RS08380 or SAP1_RS27320 | -
fatty-acid-CoA ligase (tetradecanoate) | CoA + tetradecanoate (n-C14:0) + ATP → AMP + Diphosphate + Tetradecanoyl-CoA (n-C14:0CoA) | cytoplasm | - | SAP1_RS02390 or SAP1_RS20040 or SAP1_RS29605 or SAP1_RS04765 or SAP1_RS19745 or SAP1_RS11965 or SAP1_RS06795 or SAP1_RS06800 or SAP1_RS19925 or SAP1_RS21830 or SAP1_RS07230 or SAP1_RS12105 or SAP1_RS08530 or SAP1_RS10715 or SAP1_RS03535 or SAP1_RS16410 or SAP1_RS34065 or SAP1_RS06400 or SAP1_RS16615 or SAP1_RS06040 or SAP1_RS09780 or SAP1_RS28785 or SAP1_RS31335 or SAP1_RS24945 or SAP1_RS20040 or SAP1_RS06040 or SAP1_RS09780 or SAP1_RS28785 or SAP1_RS31335 or SAP1_RS24945 or SAP1_RS02390 or SAP1_RS20040 or SAP1_RS19745 or SAP1_RS11965 or SAP1_RS06795 or SAP1_RS06800 or SAP1_RS07230 or SAP1_RS08530 or SAP1_RS10715 or SAP1_RS03535 or SAP1_RS34065 or SAP1_RS02390 or SAP1_RS20040 or SAP1_RS29605 or SAP1_RS23835 or SAP1_RS19745 or SAP1_RS11965 or SAP1_RS06795 or SAP1_RS19925 or SAP1_RS07230 or SAP1_RS12105 or SAP1_RS08530 or SAP1_RS10715 or SAP1_RS03535 or SAP1_RS34065 or SAP1_RS06400 or SAP1_RS02390 or SAP1_RS20040 or SAP1_RS29605 or SAP1_RS19745 or SAP1_RS11965 or SAP1_RS06795 or SAP1_RS06800 or SAP1_RS19925 or SAP1_RS21830 or SAP1_RS07230 or SAP1_RS12105 or SAP1_RS10720 or SAP1_RS08530 or SAP1_RS10715 or SAP1_RS03535 or SAP1_RS34065 or SAP1_RS06400 | -
fatty-acid-CoA thioesterase (tetradecenoate) | H2O + Tetradecenoyl-CoA (n-C14:1CoA) → tetradecenoate (n-C14:1) + CoA + H+ | cytoplasm | - | SAP1_RS08380 or SAP1_RS27320 | -
fatty-acid-CoA ligase (tetradecenoate) | tetradecenoate (n-C14:1) + ATP + CoA → AMP + Tetradecenoyl-CoA (n-C14:1CoA) + Diphosphate | cytoplasm | 6.2.1.3 | SAP1_RS02390 or SAP1_RS20040 or SAP1_RS29605 or SAP1_RS04765 or SAP1_RS19745 or SAP1_RS11965 or SAP1_RS06795 or SAP1_RS06800 or SAP1_RS19925 or SAP1_RS21830 or SAP1_RS07230 or SAP1_RS12105 or SAP1_RS08530 or SAP1_RS10715 or SAP1_RS03535 or SAP1_RS16410 or SAP1_RS34065 or SAP1_RS06400 or SAP1_RS16615 or SAP1_RS06040 or SAP1_RS09780 or SAP1_RS28785 or SAP1_RS31335 or SAP1_RS24945 or SAP1_RS20040 or SAP1_RS06040 or SAP1_RS09780 or SAP1_RS28785 or SAP1_RS31335 or SAP1_RS24945 or SAP1_RS02390 or SAP1_RS20040 or SAP1_RS19745 or SAP1_RS11965 or SAP1_RS06795 or SAP1_RS06800 or SAP1_RS07230 or SAP1_RS08530 or SAP1_RS10715 or SAP1_RS03535 or SAP1_RS34065 or SAP1_RS02390 or SAP1_RS20040 or SAP1_RS29605 or SAP1_RS23835 or SAP1_RS19745 or SAP1_RS11965 or SAP1_RS06795 or SAP1_RS19925 or SAP1_RS07230 or SAP1_RS12105 or SAP1_RS08530 or SAP1_RS10715 or SAP1_RS03535 or SAP1_RS34065 or SAP1_RS06400 or SAP1_RS02390 or SAP1_RS20040 or SAP1_RS29605 or SAP1_RS19745 or SAP1_RS11965 or SAP1_RS06795 or SAP1_RS06800 or SAP1_RS19925 or SAP1_RS21830 or SAP1_RS07230 or SAP1_RS12105 or SAP1_RS10720 or SAP1_RS08530 or SAP1_RS10715 or SAP1_RS03535 or SAP1_RS34065 or SAP1_RS06400 | -
fatty-acid-CoA thioesterase (hexadecanoate) | H2O + Palmitoyl-CoA (n-C16:0CoA) → H+ + CoA + Hexadecanoate (n-C16:0) | cytoplasm | 3.1.2.2, 3.1.2.22 | SAP1_RS08380 or SAP1_RS27320 | -
fatty-acid-CoA ligase (hexadecanoate) | ATP + Hexadecanoate (n-C16:0) + CoA → AMP + Palmitoyl-CoA (n-C16:0CoA) + Diphosphate | cytoplasm | 6.2.1.3 | SAP1_RS02390 or SAP1_RS20040 or SAP1_RS29605 or SAP1_RS04765 or SAP1_RS19745 or SAP1_RS11965 or SAP1_RS06795 or SAP1_RS06800 or SAP1_RS19925 or SAP1_RS21830 or SAP1_RS07230 or SAP1_RS12105 or SAP1_RS08530 or SAP1_RS10715 or SAP1_RS03535 or SAP1_RS16410 or SAP1_RS34065 or SAP1_RS06400 or SAP1_RS16615 or SAP1_RS06040 or SAP1_RS09780 or SAP1_RS28785 or SAP1_RS31335 or SAP1_RS24945 or SAP1_RS20040 or SAP1_RS06040 or SAP1_RS09780 or SAP1_RS28785 or SAP1_RS31335 or SAP1_RS24945 or SAP1_RS02390 or SAP1_RS20040 or SAP1_RS19745 or SAP1_RS11965 or SAP1_RS06795 or SAP1_RS06800 or SAP1_RS07230 or SAP1_RS08530 or SAP1_RS10715 or SAP1_RS03535 or SAP1_RS34065 or SAP1_RS02390 or SAP1_RS20040 or SAP1_RS29605 or SAP1_RS23835 or SAP1_RS19745 or SAP1_RS11965 or SAP1_RS06795 or SAP1_RS19925 or SAP1_RS07230 or SAP1_RS12105 or SAP1_RS08530 or SAP1_RS10715 or SAP1_RS03535 or SAP1_RS34065 or SAP1_RS06400 or SAP1_RS02390 or SAP1_RS20040 or SAP1_RS29605 or SAP1_RS19745 or SAP1_RS11965 or SAP1_RS06795 or SAP1_RS06800 or SAP1_RS19925 or SAP1_RS21830 or SAP1_RS07230 or SAP1_RS12105 or SAP1_RS10720 or SAP1_RS08530 or SAP1_RS10715 or SAP1_RS03535 or SAP1_RS34065 or SAP1_RS06400 | -
fatty-acid-CoA thioesterase (hexadecenoate) | H2O + Hexadecenoyl-CoA (n-C16:1CoA) → H+ + CoA + Hexadecenoate (n-C16:1) | cytoplasm | - | SAP1_RS08380 or SAP1_RS27320 | -
fatty-acid-CoA ligase (hexadecenoate) | CoA + Hexadecenoate (n-C16:1) + ATP → AMP + Diphosphate + Hexadecenoyl-CoA (n-C16:1CoA) | cytoplasm | - | SAP1_RS02390 or SAP1_RS20040 or SAP1_RS29605 or SAP1_RS04765 or SAP1_RS19745 or SAP1_RS11965 or SAP1_RS06795 or SAP1_RS06800 or SAP1_RS19925 or SAP1_RS21830 or SAP1_RS07230 or SAP1_RS12105 or SAP1_RS08530 or SAP1_RS10715 or SAP1_RS03535 or SAP1_RS16410 or SAP1_RS34065 or SAP1_RS06400 or SAP1_RS16615 or SAP1_RS06040 or SAP1_RS09780 or SAP1_RS28785 or SAP1_RS31335 or SAP1_RS24945 or SAP1_RS20040 or SAP1_RS06040 or SAP1_RS09780 or SAP1_RS28785 or SAP1_RS31335 or SAP1_RS24945 or SAP1_RS02390 or SAP1_RS20040 or SAP1_RS19745 or SAP1_RS11965 or SAP1_RS06795 or SAP1_RS06800 or SAP1_RS07230 or SAP1_RS08530 or SAP1_RS10715 or SAP1_RS03535 or SAP1_RS34065 or SAP1_RS02390 or SAP1_RS20040 or SAP1_RS29605 or SAP1_RS23835 or SAP1_RS19745 or SAP1_RS11965 or SAP1_RS06795 or SAP1_RS19925 or SAP1_RS07230 or SAP1_RS12105 or SAP1_RS08530 or SAP1_RS10715 or SAP1_RS03535 or SAP1_RS34065 or SAP1_RS06400 or SAP1_RS02390 or SAP1_RS20040 or SAP1_RS29605 or SAP1_RS19745 or SAP1_RS11965 or SAP1_RS06795 or SAP1_RS06800 or SAP1_RS19925 or SAP1_RS21830 or SAP1_RS07230 or SAP1_RS12105 or SAP1_RS10720 or SAP1_RS08530 or SAP1_RS10715 or SAP1_RS03535 or SAP1_RS34065 or SAP1_RS06400 | -
fatty-acid-CoA thioesterase (octadecanoate) | Stearoyl-CoA (n-C18:0CoA) + H2O → octadecanoate (n-C18:0) + CoA + H+ | cytoplasm | 3.1.2.2 | SAP1_RS08380 or SAP1_RS27320 | -
fatty-acid-CoA ligase (octadecanoate) | ATP + octadecanoate (n-C18:0) + CoA → AMP + Stearoyl-CoA (n-C18:0CoA) + Diphosphate | cytoplasm | 6.2.1.3 | SAP1_RS02390 or SAP1_RS20040 or SAP1_RS29605 or SAP1_RS04765 or SAP1_RS19745 or SAP1_RS11965 or SAP1_RS06795 or SAP1_RS06800 or SAP1_RS19925 or SAP1_RS21830 or SAP1_RS07230 or SAP1_RS12105 or SAP1_RS08530 or SAP1_RS10715 or SAP1_RS03535 or SAP1_RS16410 or SAP1_RS34065 or SAP1_RS06400 or SAP1_RS16615 or SAP1_RS06040 or SAP1_RS09780 or SAP1_RS28785 or SAP1_RS31335 or SAP1_RS24945 or SAP1_RS20040 or SAP1_RS06040 or SAP1_RS09780 or SAP1_RS28785 or SAP1_RS31335 or SAP1_RS24945 or SAP1_RS02390 or SAP1_RS20040 or SAP1_RS19745 or SAP1_RS11965 or SAP1_RS06795 or SAP1_RS06800 or SAP1_RS07230 or SAP1_RS08530 or SAP1_RS10715 or SAP1_RS03535 or SAP1_RS34065 or SAP1_RS02390 or SAP1_RS20040 or SAP1_RS29605 or SAP1_RS23835 or SAP1_RS19745 or SAP1_RS11965 or SAP1_RS06795 or SAP1_RS19925 or SAP1_RS07230 or SAP1_RS12105 or SAP1_RS08530 or SAP1_RS10715 or SAP1_RS03535 or SAP1_RS34065 or SAP1_RS06400 or SAP1_RS02390 or SAP1_RS20040 or SAP1_RS29605 or SAP1_RS19745 or SAP1_RS11965 or SAP1_RS06795 or SAP1_RS06800 or SAP1_RS19925 or SAP1_RS21830 or SAP1_RS07230 or SAP1_RS12105 or SAP1_RS10720 or SAP1_RS08530 or SAP1_RS10715 or SAP1_RS03535 or SAP1_RS34065 or SAP1_RS06400 | -
fatty-acid-CoA thioesterase (octadecenoate) | Octadecenoyl-CoA (n-C18:1CoA) + H2O → octadecenoate (n-C18:1) + H+ + CoA | cytoplasm | - | SAP1_RS08380 or SAP1_RS27320 | -
fatty-acid-CoA ligase (octadecenoate) | ATP + CoA + octadecenoate (n-C18:1) → AMP + Octadecenoyl-CoA (n-C18:1CoA) + Diphosphate | cytoplasm | - | SAP1_RS02390 or SAP1_RS20040 or SAP1_RS29605 or SAP1_RS04765 or SAP1_RS19745 or SAP1_RS11965 or SAP1_RS06795 or SAP1_RS06800 or SAP1_RS19925 or SAP1_RS21830 or SAP1_RS07230 or SAP1_RS12105 or SAP1_RS08530 or SAP1_RS10715 or SAP1_RS03535 or SAP1_RS16410 or SAP1_RS34065 or SAP1_RS06400 or SAP1_RS16615 or SAP1_RS06040 or SAP1_RS09780 or SAP1_RS28785 or SAP1_RS31335 or SAP1_RS24945 or SAP1_RS20040 or SAP1_RS06040 or SAP1_RS09780 or SAP1_RS28785 or SAP1_RS31335 or SAP1_RS24945 or SAP1_RS02390 or SAP1_RS20040 or SAP1_RS19745 or SAP1_RS11965 or SAP1_RS06795 or SAP1_RS06800 or SAP1_RS07230 or SAP1_RS08530 or SAP1_RS10715 or SAP1_RS03535 or SAP1_RS34065 or SAP1_RS02390 or SAP1_RS20040 or SAP1_RS29605 or SAP1_RS23835 or SAP1_RS19745 or SAP1_RS11965 or SAP1_RS06795 or SAP1_RS19925 or SAP1_RS07230 or SAP1_RS12105 or SAP1_RS08530 or SAP1_RS10715 or SAP1_RS03535 or SAP1_RS34065 or SAP1_RS06400 or SAP1_RS02390 or SAP1_RS20040 or SAP1_RS29605 or SAP1_RS19745 or SAP1_RS11965 or SAP1_RS06795 or SAP1_RS06800 or SAP1_RS19925 or SAP1_RS21830 or SAP1_RS07230 or SAP1_RS12105 or SAP1_RS10720 or SAP1_RS08530 or SAP1_RS10715 or SAP1_RS03535 or SAP1_RS34065 or SAP1_RS06400 | -
fatty-acid-CoA thioesterase (hexanoate) | H2O + Hexanoyl-CoA (n-C6:0CoA) → CoA + H+ + Hexanoate (n-C6:0) | cytoplasm | - | SAP1_RS08380 or SAP1_RS27320 | -
fatty-acid-CoA ligase (hexanoate) | ATP + CoA + Hexanoate (n-C6:0) → AMP + Hexanoyl-CoA (n-C6:0CoA) + Diphosphate | cytoplasm | - | SAP1_RS02390 or SAP1_RS20040 or SAP1_RS29605 or SAP1_RS04765 or SAP1_RS19745 or SAP1_RS11965 or SAP1_RS06795 or SAP1_RS06800 or SAP1_RS19925 or SAP1_RS21830 or SAP1_RS07230 or SAP1_RS12105 or SAP1_RS08530 or SAP1_RS10715 or SAP1_RS03535 or SAP1_RS16410 or SAP1_RS34065 or SAP1_RS06400 or SAP1_RS16615 or SAP1_RS06040 or SAP1_RS09780 or SAP1_RS28785 or SAP1_RS31335 or SAP1_RS24945 or SAP1_RS20040 or SAP1_RS06040 or SAP1_RS09780 or SAP1_RS28785 or SAP1_RS31335 or SAP1_RS24945 or SAP1_RS02390 or SAP1_RS20040 or SAP1_RS19745 or SAP1_RS11965 or SAP1_RS06795 or SAP1_RS06800 or SAP1_RS07230 or SAP1_RS08530 or SAP1_RS10715 or SAP1_RS03535 or SAP1_RS34065 or SAP1_RS02390 or SAP1_RS20040 or SAP1_RS29605 or SAP1_RS23835 or SAP1_RS19745 or SAP1_RS11965 or SAP1_RS06795 or SAP1_RS19925 or SAP1_RS07230 or SAP1_RS12105 or SAP1_RS08530 or SAP1_RS10715 or SAP1_RS03535 or SAP1_RS34065 or SAP1_RS06400 or SAP1_RS02390 or SAP1_RS20040 or SAP1_RS29605 or SAP1_RS19745 or SAP1_RS11965 or SAP1_RS06795 or SAP1_RS06800 or SAP1_RS19925 or SAP1_RS21830 or SAP1_RS07230 or SAP1_RS12105 or SAP1_RS10720 or SAP1_RS08530 or SAP1_RS10715 or SAP1_RS03535 or SAP1_RS34065 or SAP1_RS06400 | -
fatty-acid-CoA thioesterase (octanoate) | Octanoyl-CoA (n-C8:0CoA) + H2O → octanoate (n-C8:0) + H+ + CoA | cytoplasm | - | SAP1_RS08380 or SAP1_RS27320 | -
fatty-acid-CoA ligase (octanoate) | ATP + CoA + octanoate (n-C8:0) → AMP + Octanoyl-CoA (n-C8:0CoA) + Diphosphate | cytoplasm | 6.2.1.3 | SAP1_RS02390 or SAP1_RS20040 or SAP1_RS29605 or SAP1_RS04765 or SAP1_RS19745 or SAP1_RS11965 or SAP1_RS06795 or SAP1_RS06800 or SAP1_RS19925 or SAP1_RS21830 or SAP1_RS07230 or SAP1_RS12105 or SAP1_RS08530 or SAP1_RS10715 or SAP1_RS03535 or SAP1_RS16410 or SAP1_RS34065 or SAP1_RS06400 or SAP1_RS16615 or SAP1_RS06040 or SAP1_RS09780 or SAP1_RS28785 or SAP1_RS31335 or SAP1_RS24945 or SAP1_RS20040 or SAP1_RS06040 or SAP1_RS09780 or SAP1_RS28785 or SAP1_RS31335 or SAP1_RS24945 or SAP1_RS02390 or SAP1_RS20040 or SAP1_RS19745 or SAP1_RS11965 or SAP1_RS06795 or SAP1_RS06800 or SAP1_RS07230 or SAP1_RS08530 or SAP1_RS10715 or SAP1_RS03535 or SAP1_RS34065 or SAP1_RS02390 or SAP1_RS20040 or SAP1_RS29605 or SAP1_RS23835 or SAP1_RS19745 or SAP1_RS11965 or SAP1_RS06795 or SAP1_RS19925 or SAP1_RS07230 or SAP1_RS12105 or SAP1_RS08530 or SAP1_RS10715 or SAP1_RS03535 or SAP1_RS34065 or SAP1_RS06400 or SAP1_RS02390 or SAP1_RS20040 or SAP1_RS29605 or SAP1_RS19745 or SAP1_RS11965 or SAP1_RS06795 or SAP1_RS06800 or SAP1_RS19925 or SAP1_RS21830 or SAP1_RS07230 or SAP1_RS12105 or SAP1_RS10720 or SAP1_RS08530 or SAP1_RS10715 or SAP1_RS03535 or SAP1_RS34065 or SAP1_RS06400 | -

Subsystem: Cell Envelope Biosynthesis